PWY-7197, PWY-7200, PWY-7210, PWY-7184, PWY-7211 in Lactiplantibacillus plantarum WCFS1
Subsystem of Generated from BioCyc Pathway/Genome Database (SystemsBioinformatics/pub-data), a genome-scale metabolic model of Lactiplantibacillus plantarum WCFS1. It holds 3 reactions and 2 genes.

- dCDP + ATP -> dCTP + ADP in the CCO-CYTOSOL. ATP:nucleoside-diphosphate phosphatransferase (EC 2.7.4.6), encoded by lp_0242. BIOCYC: DCDPKIN-RXN
- dTMP + ATP -> dTDP + ADP in the CCO-CYTOSOL. ATP:dTMP phosphotransferase (EC 2.7.4.9, 2.7.4.12, 2.7.4.13), encoded by lp_0703. BIOCYC: DTMPKI-RXN
- dTDP + ATP -> dTTP + ADP in the CCO-CYTOSOL. ATP:nucleoside-diphosphate phosphatransferase (EC 2.7.4.6), encoded by lp_0242. BIOCYC: DTDPKIN-RXN